# Biosynthesis of amino acids - Alloacidobacterium dinghuense
KEGG pathway adin01230
Organism: Alloacidobacterium dinghuense (Prokaryotes > Bacteria > Acidobacteriota > Alloacidobacterium)
Projected from a reference pathway through KEGG orthologs, so not all of it need apply to this organism.
Class: Pathway map

[Valine/isoleucine biosynthesis, pyruvate => valine / 2-oxobutanoate => isoleucine (module M00019, complete in this genome)]
Step 1: Pyruvate => (S)-2-Acetolactate. (S)-2-Acetolactate + CO2 <=> 2 Pyruvate (R00226, EC 2.2.1.6). Catalysed by acetolactate synthase I/II/III large subunit: ilvB (H7849_00850); acetolactate synthase I/III small subunit: ilvN (H7849_00845).
Step 2: (S)-2-Acetolactate <=> 3-Hydroxy-3-methyl-2-oxobutanoic acid (R05071, EC 1.1.1.86). Catalysed by ketol-acid reductoisomerase: ilvC (H7849_00840).
Step 3: 3-Hydroxy-3-methyl-2-oxobutanoic acid => (R)-2,3-Dihydroxy-3-methylbutanoate. (R)-2,3-Dihydroxy-3-methylbutanoate + NADP+ <=> 3-Hydroxy-3-methyl-2-oxobutanoic acid + NADPH + H+ (R04440, EC 1.1.1.86). Catalysed by ketol-acid reductoisomerase: ilvC.
  Alternative to steps 2-3: (S)-2-Acetolactate => (R)-2,3-Dihydroxy-3-methylbutanoate. (R)-2,3-Dihydroxy-3-methylbutanoate + NADP+ <=> (S)-2-Acetolactate + NADPH + H+ (R04439, EC 1.1.1.86). Catalysed by ketol-acid reductoisomerase: ilvC.
Step 4: (R)-2,3-Dihydroxy-3-methylbutanoate => 3-Methyl-2-oxobutanoic acid. (R)-2,3-Dihydroxy-3-methylbutanoate <=> 3-Methyl-2-oxobutanoic acid + H2O (R04441, EC 4.2.1.9). Catalysed by dihydroxy-acid dehydratase: ilvD (H7849_00855).
Step 5: 3-Methyl-2-oxobutanoic acid <=> L-Valine. L-Valine + 2-Oxoglutarate <=> 3-Methyl-2-oxobutanoic acid + L-Glutamate (R01214, EC 2.6.1.42). Catalysed by branched-chain amino acid aminotransferase: H7849_16630.
Step 6: New starting compound: 2-Oxobutanoate => (S)-2-Aceto-2-hydroxybutanoate. Pyruvate + 2-Oxobutanoate <=> (S)-2-Aceto-2-hydroxybutanoate + CO2 (R08648, EC 2.2.1.6). Catalysed by acetolactate synthase I/II/III large subunit: ilvB; acetolactate synthase I/III small subunit: ilvN.
Step 7: (S)-2-Aceto-2-hydroxybutanoate <=> (R)-3-Hydroxy-3-methyl-2-oxopentanoate (R05069, EC 1.1.1.86). Catalysed by ketol-acid reductoisomerase: ilvC.
Step 8: (R)-3-Hydroxy-3-methyl-2-oxopentanoate => (R)-2,3-Dihydroxy-3-methylpentanoate. (R)-2,3-Dihydroxy-3-methylpentanoate + NADP+ <=> (R)-3-Hydroxy-3-methyl-2-oxopentanoate + NADPH + H+ (R05068, EC 1.1.1.86). Catalysed by ketol-acid reductoisomerase: ilvC.
Step 9: (R)-2,3-Dihydroxy-3-methylpentanoate => (S)-3-Methyl-2-oxopentanoic acid. (R)-2,3-Dihydroxy-3-methylpentanoate <=> (S)-3-Methyl-2-oxopentanoic acid + H2O (R05070, EC 4.2.1.9). Catalysed by dihydroxy-acid dehydratase: ilvD.
Step 10: (S)-3-Methyl-2-oxopentanoic acid <=> L-Isoleucine. L-Isoleucine + 2-Oxoglutarate <=> (S)-3-Methyl-2-oxopentanoic acid + L-Glutamate (R02199, EC 2.6.1.42). Catalysed by branched-chain amino acid aminotransferase: H7849_16630.

[Lysine biosynthesis, succinyl-DAP pathway, aspartate => lysine (module M00016, complete in this genome)]
Step 1: L-Aspartate => 4-Phospho-L-aspartate. ATP + L-Aspartate <=> ADP + 4-Phospho-L-aspartate (R00480, EC 2.7.2.4). Catalysed by aspartate kinase: lysC (H7849_00390).
Step 2: 4-Phospho-L-aspartate => L-Aspartate 4-semialdehyde. L-Aspartate 4-semialdehyde + Orthophosphate + NADP+ <=> 4-Phospho-L-aspartate + NADPH + H+ (R02291, EC 1.2.1.11). Catalysed by aspartate-semialdehyde dehydrogenase: asd (H7849_00395), H7849_01085.
Step 3: L-Aspartate 4-semialdehyde => (2S,4S)-4-Hydroxy-2,3,4,5-tetrahydrodipicolinate. L-Aspartate 4-semialdehyde + Pyruvate <=> (2S,4S)-4-Hydroxy-2,3,4,5-tetrahydrodipicolinate + H2O (R10147, EC 4.3.3.7). Catalysed by 4-hydroxy-tetrahydrodipicolinate synthase: H7849_00380, H7849_12095.
Step 4: (2S,4S)-4-Hydroxy-2,3,4,5-tetrahydrodipicolinate => 2,3,4,5-Tetrahydrodipicolinate. 2,3,4,5-Tetrahydrodipicolinate + NAD+ + H2O <=> (2S,4S)-4-Hydroxy-2,3,4,5-tetrahydrodipicolinate + NADH + H+ (R04198, EC 1.17.1.8). Catalysed by 4-hydroxy-tetrahydrodipicolinate reductase: H7849_00385. Alternatively: 2,3,4,5-Tetrahydrodipicolinate + NADP+ + H2O <=> (2S,4S)-4-Hydroxy-2,3,4,5-tetrahydrodipicolinate + NADPH + H+ (R04199, EC 1.17.1.8). Catalysed by 4-hydroxy-tetrahydrodipicolinate reductase: H7849_00385.
Step 5: 2,3,4,5-Tetrahydrodipicolinate => N-Succinyl-2-L-amino-6-oxoheptanedioate. Succinyl-CoA + 2,3,4,5-Tetrahydrodipicolinate + H2O <=> CoA + N-Succinyl-2-L-amino-6-oxoheptanedioate (R04365, EC 2.3.1.117). Catalysed by 2,3,4,5-tetrahydropyridine-2,6-dicarboxylate N-succinyltransferase: H7849_00370.
Step 6: N-Succinyl-2-L-amino-6-oxoheptanedioate => N-Succinyl-LL-2,6-diaminoheptanedioate. N-Succinyl-LL-2,6-diaminoheptanedioate + 2-Oxoglutarate <=> N-Succinyl-2-L-amino-6-oxoheptanedioate + L-Glutamate (R04475, EC 2.6.1.17). Catalysed by acetylornithine/N-succinyldiaminopimelate aminotransferase: H7849_08165.
Step 7: N-Succinyl-LL-2,6-diaminoheptanedioate => LL-2,6-Diaminoheptanedioate. N-Succinyl-LL-2,6-diaminoheptanedioate + H2O <=> Succinate + LL-2,6-Diaminoheptanedioate (R02734, EC 3.5.1.18). Catalysed by succinyl-diaminopimelate desuccinylase: H7849_11225.
Step 8: LL-2,6-Diaminoheptanedioate <=> meso-2,6-Diaminoheptanedioate (R02735, EC 5.1.1.7). Catalysed by diaminopimelate epimerase: dapF (H7849_14670).
Step 9: meso-2,6-Diaminoheptanedioate => L-Lysine. meso-2,6-Diaminoheptanedioate <=> L-Lysine + CO2 (R00451, EC 4.1.1.20). Catalysed by diaminopimelate decarboxylase: lysA (H7849_09085).

[Ornithine biosynthesis, glutamate => ornithine (module M00028, complete in this genome)]
Step 1: L-Glutamate => N-Acetyl-L-glutamate. Acetyl-CoA + L-Glutamate <=> CoA + N-Acetyl-L-glutamate (R00259, EC 2.3.1.1). Catalysed by amino-acid N-acetyltransferase: H7849_08185; glutamate N-acetyltransferase / amino-acid N-acetyltransferase: argJ (H7849_09585).
Step 2: N-Acetyl-L-glutamate => N-Acetyl-L-glutamate 5-phosphate. ATP + N-Acetyl-L-glutamate <=> ADP + N-Acetyl-L-glutamate 5-phosphate (R02649, EC 2.7.2.8). Catalysed by acetylglutamate kinase: argB (H7849_08160).
Step 3: N-Acetyl-L-glutamate 5-phosphate => N-Acetyl-L-glutamate 5-semialdehyde. N-Acetyl-L-glutamate 5-semialdehyde + Orthophosphate + NADP+ <=> N-Acetyl-L-glutamate 5-phosphate + NADPH + H+ (R03443, EC 1.2.1.38). Catalysed by N-acetyl-gamma-glutamyl-phosphate reductase: argC (H7849_08155).
Step 4: N-Acetyl-L-glutamate 5-semialdehyde => N-Acetylornithine. N-Acetylornithine + 2-Oxoglutarate <=> N-Acetyl-L-glutamate 5-semialdehyde + L-Glutamate (R02283, EC 2.6.1.11). Catalysed by acetylornithine/N-succinyldiaminopimelate aminotransferase: H7849_08165.
Step 5: N-Acetylornithine => L-Ornithine. N-Acetylornithine + H2O <=> Acetate + L-Ornithine (R00669, EC 3.5.1.16). Catalysed by acetylornithine deacetylase: argE (H7849_04160). Alternatively: N-Acetylornithine + L-Glutamate <=> L-Ornithine + N-Acetyl-L-glutamate (R02282, EC 2.3.1.35). Catalysed by glutamate N-acetyltransferase / amino-acid N-acetyltransferase: argJ.

[Glycolysis, core module involving three-carbon compounds (module M00002, complete in this genome)]
Step 1: Glycerone phosphate <=> D-Glyceraldehyde 3-phosphate. D-Glyceraldehyde 3-phosphate <=> Glycerone phosphate (R01015, EC 5.3.1.1). Catalysed by triosephosphate isomerase (TIM): H7849_07155.
Step 2: D-Glyceraldehyde 3-phosphate <=> 3-Phospho-D-glyceroyl phosphate. D-Glyceraldehyde 3-phosphate + Orthophosphate + NAD+ <=> 3-Phospho-D-glyceroyl phosphate + NADH + H+ (R01061, EC 1.2.1.12). Catalysed by glyceraldehyde 3-phosphate dehydrogenase (phosphorylating): gap (H7849_07175).
Step 3: 3-Phospho-D-glyceroyl phosphate <=> 3-Phospho-D-glycerate. ATP + 3-Phospho-D-glycerate <=> ADP + 3-Phospho-D-glyceroyl phosphate (R01512, EC 2.7.2.3). Catalysed by phosphoglycerate kinase: H7849_07165.
Step 4: 3-Phospho-D-glycerate <=> 2-Phospho-D-glycerate. 2-Phospho-D-glycerate <=> 3-Phospho-D-glycerate (R01518, EC 5.4.2.12). Catalysed by 2,3-bisphosphoglycerate-independent phosphoglycerate mutase: H7849_09600.
Step 5: 2-Phospho-D-glycerate <=> Phosphoenolpyruvate. 2-Phospho-D-glycerate <=> Phosphoenolpyruvate + H2O (R00658, EC 4.2.1.11). Catalysed by enolase 1/2/3: eno (H7849_09610).
Step 6: Phosphoenolpyruvate => Pyruvate. ATP + Pyruvate <=> ADP + Phosphoenolpyruvate (R00200, EC 2.7.1.40). Catalysed by pyruvate kinase: pyk (H7849_18485).

[Threonine biosynthesis, aspartate => homoserine => threonine (module M00018, complete in this genome)]
Step 1: L-Aspartate => 4-Phospho-L-aspartate. Reaction R00480 (lysC), as in step 1 of module M00016.
Step 2: 4-Phospho-L-aspartate => L-Aspartate 4-semialdehyde. Reaction R02291 (asd, H7849_01085), as in step 2 of module M00016.
Step 3: L-Aspartate 4-semialdehyde => L-Homoserine. L-Homoserine + NAD+ <=> L-Aspartate 4-semialdehyde + NADH + H+ (R01773, EC 1.1.1.3). Catalysed by homoserine dehydrogenase: H7849_12400. Alternatively: L-Homoserine + NADP+ <=> L-Aspartate 4-semialdehyde + NADPH + H+ (R01775, EC 1.1.1.3). Catalysed by homoserine dehydrogenase: H7849_12400.
Step 4: L-Homoserine => O-Phospho-L-homoserine. ATP + L-Homoserine <=> ADP + O-Phospho-L-homoserine (R01771, EC 2.7.1.39). Catalysed by homoserine kinase: thrB (H7849_09870).
Step 5: O-Phospho-L-homoserine => L-Threonine. O-Phospho-L-homoserine + H2O <=> L-Threonine + Orthophosphate (R01466, EC 4.2.3.1). Catalysed by threonine synthase: H7849_00525, thrC (H7849_09875), H7849_26120.

[Pentose phosphate pathway, non-oxidative phase, fructose-6P => ribose-5P (module M00007, complete in this genome)]
Step 1: D-Fructose 6-phosphate + D-Glyceraldehyde 3-phosphate <=> D-Erythrose 4-phosphate + D-Xylulose 5-phosphate (R01067, EC 2.2.1.1). Catalysed by transketolase: tkt (H7849_01990), tkt (H7849_15145).
Step 2: D-Erythrose 4-phosphate + D-Fructose 6-phosphate <=> Sedoheptulose 7-phosphate + D-Glyceraldehyde 3-phosphate. Sedoheptulose 7-phosphate + D-Glyceraldehyde 3-phosphate <=> D-Erythrose 4-phosphate + D-Fructose 6-phosphate (R08575, EC 2.2.1.2). Catalysed by transaldolase: H7849_01350, H7849_19610, tal (H7849_24590).
Step 3: Sedoheptulose 7-phosphate + D-Glyceraldehyde 3-phosphate <=> D-Ribose 5-phosphate + D-Xylulose 5-phosphate (R01641, EC 2.2.1.1). Catalysed by transketolase: tkt.
Step 4: D-Xylulose 5-phosphate <=> D-Ribulose 5-phosphate. D-Ribulose 5-phosphate <=> D-Xylulose 5-phosphate (R01529, EC 5.1.3.1). Catalysed by ribulose-phosphate 3-epimerase: H7849_04550.
Step 5: D-Ribulose 5-phosphate <=> D-Ribose 5-phosphate. D-Ribose 5-phosphate <=> D-Ribulose 5-phosphate (R01056, EC 5.3.1.6). Catalysed by ribose 5-phosphate isomerase A: rpiA (H7849_16495); ribose 5-phosphate isomerase B: rpiB (H7849_01995).

[Citrate cycle, first carbon oxidation, oxaloacetate => 2-oxoglutarate (module M00010, complete in this genome)]
Step 1: Oxaloacetate + Acetyl-CoA => Citrate. Citrate + CoA <=> Acetyl-CoA + H2O + Oxaloacetate (R00351, EC 2.3.3.1, 2.3.3.5). Catalysed by citrate synthase: H7849_04985.
Step 2: Citrate => Isocitrate. Citrate <=> cis-Aconitate + H2O (R01325, EC 4.2.1.3). Catalysed by aconitate hydratase: acnA (H7849_18205). Then: Isocitrate <=> cis-Aconitate + H2O (R01900, EC 4.2.1.3). Catalysed by aconitate hydratase: acnA. Alternatively: Citrate <=> Isocitrate (R01324, EC 4.2.1.3). Catalysed by aconitate hydratase: acnA.
Step 3: Isocitrate => 2-Oxoglutarate. Isocitrate + NADP+ <=> Oxalosuccinate + NADPH + H+ (R01899, EC 1.1.1.42). Catalysed by isocitrate dehydrogenase: H7849_07880. Then: Oxalosuccinate <=> 2-Oxoglutarate + CO2 (R00268, EC 1.1.1.42). Catalysed by isocitrate dehydrogenase: H7849_07880. Alternatively: Isocitrate + NADP+ <=> 2-Oxoglutarate + CO2 + NADPH + H+ (R00267, EC 1.1.1.42). Catalysed by isocitrate dehydrogenase: H7849_07880. Alternatively: Isocitrate + NAD+ <=> 2-Oxoglutarate + CO2 + NADH + H+ (R00709, EC 1.1.1.41). Catalysed by isocitrate dehydrogenase (NAD+): H7849_00405.

[Arginine biosynthesis, ornithine => arginine (module M00844, complete in this genome)]
Step 1: Carbamoyl phosphate + L-Ornithine => L-Citrulline. Carbamoyl phosphate + L-Ornithine <=> Orthophosphate + L-Citrulline (R01398, EC 2.1.3.3). Catalysed by ornithine carbamoyltransferase: argF (H7849_08170).
Step 2: L-Citrulline + L-Aspartate => N-(L-Arginino)succinate. ATP + L-Citrulline + L-Aspartate <=> AMP + Diphosphate + N-(L-Arginino)succinate (R01954, EC 6.3.4.5). Catalysed by argininosuccinate synthase: argG (H7849_08175).
Step 3: N-(L-Arginino)succinate => L-Arginine + Fumarate. N-(L-Arginino)succinate <=> Fumarate + L-Arginine (R01086, EC 4.3.2.1). Catalysed by argininosuccinate lyase: argH (H7849_08180).

[Methionine biosynthesis, aspartate => homoserine => methionine (module M00017, partly present)]
Step 1: L-Aspartate => 4-Phospho-L-aspartate. Reaction R00480 (lysC), as in step 1 of module M00016.
Step 2: 4-Phospho-L-aspartate => L-Aspartate 4-semialdehyde. Reaction R02291 (asd, H7849_01085), as in step 2 of module M00016.
Step 3: L-Aspartate 4-semialdehyde => L-Homoserine. Reaction R01773 (H7849_12400), as in step 3 of module M00018. Alternatively: Reaction R01775 (H7849_12400), as in step 3 of module M00018.
Step 4: L-Homoserine => O-Succinyl-L-homoserine. Succinyl-CoA + L-Homoserine <=> CoA + O-Succinyl-L-homoserine (R01777, EC 2.3.1.46). Catalysed by homoserine O-acetyltransferase/O-succinyltransferase: H7849_00645, H7849_17960.
Step 5: O-Succinyl-L-homoserine => L-Cystathionine. O-Succinyl-L-homoserine + L-Cysteine <=> L-Cystathionine + Succinate (R03260, EC 2.5.1.48). Catalysed by cystathionine gamma-synthase: H7849_25070.
Step 6: From the product of step 3: L-Homoserine => O-Phospho-L-homoserine. Reaction R01771 (thrB), as in step 4 of module M00018.
Step 7: O-Phospho-L-homoserine => L-Cystathionine. Reaction R13363. No gene is listed for this step.
Step 8: L-Cystathionine => L-Homocysteine. Reaction R01286. No gene is listed for this step.
Step 9: L-Homocysteine => L-Methionine. 5-Methyltetrahydrofolate + L-Homocysteine <=> Tetrahydrofolate + L-Methionine (R00946, EC 2.1.1.13). Catalysed by 5-methyltetrahydrofolate--homocysteine methyltransferase: metH (H7849_06270); methionine synthase / methylenetetrahydrofolate reductase (NADH): H7849_08850.

[Tryptophan biosynthesis, chorismate => tryptophan (module M00023, partly present)]
Step 1: Chorismate => Anthranilate. Chorismate + Ammonia <=> Anthranilate + Pyruvate + H2O (R00985, EC 4.1.3.27). Catalysed by anthranilate synthase component I: trpE (H7849_02645). Alternatively: Chorismate + L-Glutamine <=> Anthranilate + Pyruvate + L-Glutamate (R00986, EC 4.1.3.27). Catalysed by anthranilate synthase component I: trpE.
Step 2: Anthranilate => N-(5-Phospho-D-ribosyl)anthranilate. N-(5-Phospho-D-ribosyl)anthranilate + Diphosphate <=> Anthranilate + 5-Phospho-alpha-D-ribose 1-diphosphate (R01073, EC 2.4.2.18). Catalysed by anthranilate phosphoribosyltransferase: trpD (H7849_24465).
Step 3: N-(5-Phospho-D-ribosyl)anthranilate <=> 1-(2-Carboxyphenylamino)-1-deoxy-D-ribulose 5-phosphate (R03509, EC 5.3.1.24). Catalysed by phosphoribosylanthranilate isomerase: H7849_23740.
Step 4: 1-(2-Carboxyphenylamino)-1-deoxy-D-ribulose 5-phosphate => Indoleglycerol phosphate. 1-(2-Carboxyphenylamino)-1-deoxy-D-ribulose 5-phosphate <=> Indoleglycerol phosphate + CO2 + H2O (R03508, EC 4.1.1.48). Catalysed by indole-3-glycerol phosphate synthase: trpC (H7849_23745).
Step 5: Indoleglycerol phosphate => L-Tryptophan. L-Serine + Indoleglycerol phosphate <=> L-Tryptophan + D-Glyceraldehyde 3-phosphate + H2O (R02722, EC 4.2.1.20). Catalysed by tryptophan synthase alpha chain: H7849_23730; tryptophan synthase beta chain: trpB (H7849_23735).

[Histidine biosynthesis, PRPP => histidine (module M00026, partly present)]
Step 1: 5-Phospho-alpha-D-ribose 1-diphosphate => 1-(5-Phospho-D-ribosyl)-ATP. 1-(5-Phospho-D-ribosyl)-ATP + Diphosphate <=> ATP + 5-Phospho-alpha-D-ribose 1-diphosphate (R01071, EC 2.4.2.17). Catalysed by ATP phosphoribosyltransferase: H7849_18435.
Step 2: 1-(5-Phospho-D-ribosyl)-ATP => Phosphoribosyl-AMP. Reaction R04035. No gene is listed for this step.
Step 3: Phosphoribosyl-AMP => 5-(5-Phospho-D-ribosylaminoformimino)-1-(5-phosphoribosyl)-imidazole-4-carboxamide. Phosphoribosyl-AMP + H2O <=> 5-(5-Phospho-D-ribosylaminoformimino)-1-(5-phosphoribosyl)-imidazole-4-carboxamide (R04037, EC 3.5.4.19). Catalysed by phosphoribosyl-AMP cyclohydrolase: hisI (H7849_18440).
Step 4: 5-(5-Phospho-D-ribosylaminoformimino)-1-(5-phosphoribosyl)-imidazole-4-carboxamide <=> N-(5'-Phospho-D-1'-ribulosylformimino)-5-amino-1-(5''-phospho-D-ribosyl)-4-imidazolecarboxamide (R04640, EC 5.3.1.16). Catalysed by phosphoribosylformimino-5-aminoimidazole carboxamide ribotide isomerase: H7849_18405.
Step 5: N-(5'-Phospho-D-1'-ribulosylformimino)-5-amino-1-(5''-phospho-D-ribosyl)-4-imidazolecarboxamide => D-erythro-1-(Imidazol-4-yl)glycerol 3-phosphate. N-(5'-Phospho-D-1'-ribulosylformimino)-5-amino-1-(5''-phospho-D-ribosyl)-4-imidazolecarboxamide + L-Glutamine <=> D-erythro-1-(Imidazol-4-yl)glycerol 3-phosphate + 1-(5'-Phosphoribosyl)-5-amino-4-imidazolecarboxamide + L-Glutamate (R04558, EC 4.3.2.10). Catalysed by imidazole glycerol-phosphate synthase subunit HisF: hisF (H7849_18410); imidazole glycerol-phosphate synthase subunit HisH: hisH (H7849_18415).
Step 6: D-erythro-1-(Imidazol-4-yl)glycerol 3-phosphate => 3-(Imidazol-4-yl)-2-oxopropyl phosphate. D-erythro-1-(Imidazol-4-yl)glycerol 3-phosphate <=> 3-(Imidazol-4-yl)-2-oxopropyl phosphate + H2O (R03457, EC 4.2.1.19). Catalysed by imidazoleglycerol-phosphate dehydratase: hisB (H7849_18420).
Step 7: 3-(Imidazol-4-yl)-2-oxopropyl phosphate => L-Histidinol phosphate. L-Histidinol phosphate + 2-Oxoglutarate <=> 3-(Imidazol-4-yl)-2-oxopropyl phosphate + L-Glutamate (R03243, EC 2.6.1.9). Catalysed by histidinol-phosphate aminotransferase: H7849_04905, H7849_15815, hisC (H7849_18425).
Step 8: L-Histidinol phosphate => L-Histidinol. Reaction R03013. No gene is listed for this step.
Step 9: L-Histidinol => L-Histidinal. L-Histidinol + NAD+ <=> L-Histidinal + NADH + H+ (R03012, EC 1.1.1.23). Catalysed by histidinol dehydrogenase: hisD (H7849_18430).
Step 10: L-Histidinal => L-Histidine. L-Histidinal + H2O + NAD+ <=> L-Histidine + NADH + H+ (R01163, EC 1.1.1.23). Catalysed by histidinol dehydrogenase: hisD.

[Shikimate pathway, phosphoenolpyruvate + erythrose-4P => chorismate (module M00022, partly present)]
Step 1: Phosphoenolpyruvate + D-Erythrose 4-phosphate => 2-Dehydro-3-deoxy-D-arabino-heptonate 7-phosphate. Phosphoenolpyruvate + D-Erythrose 4-phosphate + H2O <=> 2-Dehydro-3-deoxy-D-arabino-heptonate 7-phosphate + Orthophosphate (R01826, EC 2.5.1.54). Catalysed by 3-deoxy-7-phosphoheptulonate synthase: H7849_08900; 3-deoxy-7-phosphoheptulonate synthase: aroF (H7849_03295), aroF (H7849_23720).
Step 2: 2-Dehydro-3-deoxy-D-arabino-heptonate 7-phosphate => 3-Dehydroquinate. 2-Dehydro-3-deoxy-D-arabino-heptonate 7-phosphate <=> 3-Dehydroquinate + Orthophosphate (R03083, EC 4.2.3.4). Catalysed by 3-dehydroquinate synthase: aroB (H7849_24545).
Step 3: 3-Dehydroquinate => 3-Dehydroshikimate. Reaction R03084. No gene is listed for this step.
Step 4: 3-Dehydroshikimate => Shikimate. Reaction R02413. No gene is listed for this step.
Step 5: Shikimate => Shikimate 3-phosphate. ATP + Shikimate <=> ADP + Shikimate 3-phosphate (R02412, EC 2.7.1.71). Catalysed by shikimate kinase: H7849_06680.
Step 6: Shikimate 3-phosphate => 5-O-(1-Carboxyvinyl)-3-phosphoshikimate. Phosphoenolpyruvate + Shikimate 3-phosphate <=> Orthophosphate + 5-O-(1-Carboxyvinyl)-3-phosphoshikimate (R03460, EC 2.5.1.19). Catalysed by 3-phosphoshikimate 1-carboxyvinyltransferase: aroA (H7849_09025).
Step 7: 5-O-(1-Carboxyvinyl)-3-phosphoshikimate => Chorismate. 5-O-(1-Carboxyvinyl)-3-phosphoshikimate <=> Chorismate + Orthophosphate (R01714, EC 4.2.3.5). Catalysed by chorismate synthase: aroC (H7849_24510).

[Phenylalanine biosynthesis, chorismate => phenylpyruvate => phenylalanine (module M00024, partly present)]
Step 1: Chorismate <=> Prephenate (R01715, EC 5.4.99.5). Catalysed by chorismate mutase: pheA (H7849_23725).
Step 2: Prephenate => Phenylpyruvate. Prephenate <=> Phenylpyruvate + H2O + CO2 (R01373, EC 4.2.1.51). Catalysed by prephenate dehydratase: pheA (H7849_06735).
Step 3: Phenylpyruvate => L-Phenylalanine. L-Phenylalanine + 2-Oxoglutarate <=> Phenylpyruvate + L-Glutamate (R00694, EC 2.6.1.1, 2.6.1.9). Catalysed by aspartate aminotransferase: H7849_01220, H7849_18395; histidinol-phosphate aminotransferase: H7849_04905, H7849_15815, hisC.

[Tyrosine biosynthesis, chorismate => HPP => tyrosine (module M00025, partly present)]
Step 1: Chorismate => Prephenate. Reaction R01715 (pheA), as in step 1 of module M00024.
Step 2: Prephenate => 3-(4-Hydroxyphenyl)pyruvate. Prephenate + NAD+ <=> 3-(4-Hydroxyphenyl)pyruvate + CO2 + NADH + H+ (R01728, EC 1.3.1.12). Catalysed by prephenate dehydrogenase: H7849_23715.
Step 3: 3-(4-Hydroxyphenyl)pyruvate => L-Tyrosine. L-Tyrosine + 2-Oxoglutarate <=> 3-(4-Hydroxyphenyl)pyruvate + L-Glutamate (R00734, EC 2.6.1.1, 2.6.1.9). Catalysed by aspartate aminotransferase: H7849_01220, H7849_18395; histidinol-phosphate aminotransferase: H7849_04905, H7849_15815, hisC.

[Isoleucine biosynthesis, pyruvate => 2-oxobutanoate (module M00535, partly present)]
Step 1: Pyruvate => (R)-2-Methylmalate. Reaction R07399. No gene is listed for this step.
Step 2: (R)-2-Methylmalate => 2-Methylmaleate. (R)-2-Methylmalate <=> 2-Methylmaleate + H2O (R03896, EC 4.2.1.35). Catalysed by 3-isopropylmalate/(R)-2-methylmalate dehydratase large subunit: leuC (H7849_00865); 3-isopropylmalate/(R)-2-methylmalate dehydratase small subunit: leuD (H7849_00860).
Step 3: 2-Methylmaleate => D-erythro-3-Methylmalate. 2-Methylmaleate + H2O <=> D-erythro-3-Methylmalate (R03898, EC 4.2.1.35). Catalysed by 3-isopropylmalate/(R)-2-methylmalate dehydratase large subunit: leuC; 3-isopropylmalate/(R)-2-methylmalate dehydratase small subunit: leuD.
Step 4: D-erythro-3-Methylmalate => 2-Oxobutanoate. 2-Oxobutanoate + CO2 + NADH + H+ <=> D-erythro-3-Methylmalate + NAD+ (R00994, EC 1.1.1.85). Catalysed by 3-isopropylmalate dehydrogenase: leuB (H7849_00870).

[Formaldehyde assimilation, ribulose monophosphate pathway (module M00345, partly present)]
Step 1: D-Ribulose 5-phosphate + Formaldehyde <=> D-arabino-Hex-3-ulose 6-phosphate. Reaction R05338. No gene is listed for this step.
Step 2: D-arabino-Hex-3-ulose 6-phosphate <=> D-Fructose 6-phosphate. Reaction R05339. No gene is listed for this step.
Step 3: D-Fructose 6-phosphate <=> D-Fructose 1,6-bisphosphate. ATP + D-Fructose 6-phosphate <=> ADP + D-Fructose 1,6-bisphosphate (R00756, EC 2.7.1.11). Catalysed by ATP-dependent phosphofructokinase / diphosphate-dependent phosphofructokinase: H7849_07920.
Step 4: D-Fructose 1,6-bisphosphate <=> D-Glyceraldehyde 3-phosphate. D-Fructose 1,6-bisphosphate <=> Glycerone phosphate + D-Glyceraldehyde 3-phosphate (R01068, EC 4.1.2.13). Catalysed by fructose-bisphosphate aldolase, class II: H7849_20085.

[Further reactions]
  N-Acetyl-L-citrulline => L-Citrulline. N-Acetyl-L-citrulline + H2O <=> Acetate + L-Citrulline (R09107, EC 3.5.1.16). Catalysed by acetylornithine deacetylase: argE.
  L-Threonine => 2-Oxobutanoate. L-Threonine <=> 2-Oxobutanoate + Ammonia (R00996, EC 4.3.1.19). Catalysed by threonine dehydratase: H7849_00355, H7849_08920, H7849_25740.
  L-Methionine => S-Adenosyl-L-methionine. Orthophosphate + Diphosphate + S-Adenosyl-L-methionine <=> ATP + L-Methionine + H2O (R00177, EC 2.5.1.6). Catalysed by S-adenosylmethionine synthetase: H7849_25325.
  S-Adenosyl-L-homocysteine => S-Ribosyl-L-homocysteine. S-Adenosyl-L-homocysteine + H2O <=> S-Ribosyl-L-homocysteine + Adenine (R00194, EC 3.2.2.9). Catalysed by adenosylhomocysteine nucleosidase: H7849_03120.
  L-Arginine => L-Ornithine + Urea. L-Arginine + H2O <=> L-Ornithine + Urea (R00551, EC 3.5.3.1). Catalysed by arginase: rocF (H7849_18630).
  (S)-1-Pyrroline-5-carboxylate => L-Proline. L-Proline + NADP+ <=> (S)-1-Pyrroline-5-carboxylate + NADPH + H+ (R01251, EC 1.5.1.2). Catalysed by pyrroline-5-carboxylate reductase: proC (H7849_13865).
  3-Phospho-D-glycerate <=> 3-Phosphonooxypyruvate. 3-Phospho-D-glycerate + NAD+ <=> 3-Phosphonooxypyruvate + NADH + H+ (R01513, EC 1.1.1.95). Catalysed by D-3-phosphoglycerate dehydrogenase / 2-oxoglutarate reductase: H7849_22770.
  L-Arogenate => L-Phenylalanine. L-Arogenate <=> L-Phenylalanine + H2O + CO2 (R00691, EC 4.2.1.51). Catalysed by prephenate dehydratase: pheA.
  O-Acetyl-L-serine + Hydrogen sulfide => L-Cysteine. O-Acetyl-L-serine + Hydrogen sulfide <=> L-Cysteine + Acetate (R00897, EC 2.5.1.47). Catalysed by cysteine synthase: cysK (H7849_01235), cysK (H7849_25065).
  D-Ribose 5-phosphate => 5-Phospho-alpha-D-ribose 1-diphosphate. ATP + D-Ribose 5-phosphate <=> AMP + 5-Phospho-alpha-D-ribose 1-diphosphate (R01049, EC 2.7.6.1). Catalysed by ribose-phosphate pyrophosphokinase: H7849_18670.
  3-Methyl-2-oxobutanoic acid => alpha-Isopropylmalate. alpha-Isopropylmalate + CoA <=> Acetyl-CoA + 3-Methyl-2-oxobutanoic acid + H2O (R01213, EC 2.3.3.13). Catalysed by 2-isopropylmalate synthase: H7849_00875.
  alpha-Isopropylmalate => (2R,3S)-3-Isopropylmalate. (2R,3S)-3-Isopropylmalate <=> alpha-Isopropylmalate (R10170, EC 4.2.1.33). Catalysed by 3-isopropylmalate/(R)-2-methylmalate dehydratase large subunit: leuC; 3-isopropylmalate/(R)-2-methylmalate dehydratase small subunit: leuD.
  (2R,3S)-3-Isopropylmalate => 4-Methyl-2-oxopentanoate. (2R,3S)-3-Isopropylmalate + NAD+ <=> 4-Methyl-2-oxopentanoate + CO2 + NADH + H+ (R10052, EC 1.1.1.85). Catalysed by 3-isopropylmalate dehydrogenase: leuB.
  L-Aspartate <=> Oxaloacetate. L-Aspartate + 2-Oxoglutarate <=> Oxaloacetate + L-Glutamate (R00355, EC 2.6.1.1). Catalysed by aspartate aminotransferase: H7849_01220, H7849_18395.
  L-Aspartate => L-Asparagine. ATP + L-Aspartate + L-Glutamine + H2O <=> AMP + Diphosphate + L-Asparagine + L-Glutamate (R00578, EC 6.3.5.4). Catalysed by asparagine synthase (glutamine-hydrolysing): H7849_05950, H7849_12755.
  L-Glutamate => L-Glutamine. ATP + L-Glutamate + Ammonia <=> ADP + Orthophosphate + L-Glutamine (R00253, EC 6.3.1.2). Catalysed by glutamine synthetase: H7849_06845.
  L-Glutamine => L-Glutamate. 2 L-Glutamate + NADP+ <=> L-Glutamine + 2-Oxoglutarate + NADPH + H+ (R00114, EC 1.4.1.13). Catalysed by glutamate synthase (NADPH) small chain: H7849_15885.
  L-Threonine <=> Glycine. L-Threonine <=> Glycine + Acetaldehyde (R00751, EC 4.1.2.48). Catalysed by threonine aldolase: H7849_10725.
  Glycine <=> L-Serine. 5,10-Methylenetetrahydrofolate + Glycine + H2O <=> Tetrahydrofolate + L-Serine (R00945, EC 2.1.2.1). Catalysed by glycine hydroxymethyltransferase: H7849_19405.
  L-Serine => Pyruvate. L-Serine <=> Pyruvate + Ammonia (R00220, EC 4.3.1.17, 4.3.1.19). Catalysed by L-serine dehydratase: H7849_00020; threonine dehydratase: H7849_00355, H7849_08920, H7849_25740.
  (S)-1-Pyrroline-5-carboxylate => L-Proline. L-Proline + NAD+ <=> (S)-1-Pyrroline-5-carboxylate + NADH + H+ (R01248, EC 1.5.1.2). Catalysed by pyrroline-5-carboxylate reductase: proC.
  O-Phospho-L-serine => L-Cysteine. O-Phospho-L-serine + Hydrogen sulfide <=> L-Cysteine + Orthophosphate (R07274, EC 2.5.1.47). Catalysed by cysteine synthase: cysK.
  L-Phenylalanine => L-Tyrosine. Tetrahydrobiopterin + L-Phenylalanine + Oxygen <=> Dihydrobiopterin + L-Tyrosine + H2O (R01795, EC 1.14.16.1). Catalysed by phenylalanine-4-hydroxylase: H7849_14325.
  O-Acetyl-L-serine => S-Sulfo-L-cysteine. O-Acetyl-L-serine + Thiosulfate <=> S-Sulfo-L-cysteine + Acetate (R03132, EC 2.5.1.144). Catalysed by S-sulfo-L-cysteine synthase (O-acetyl-L-serine-dependent): H7849_22455.
  L-Histidinol => L-Histidine. L-Histidinol + 2 NAD+ + H2O <=> L-Histidine + 2 NADH + 2 H+ (R01158, EC 1.1.1.23). Catalysed by histidinol dehydrogenase: hisD.
  L-Leucine <=> 4-Methyl-2-oxopentanoate. L-Leucine + 2-Oxoglutarate <=> 4-Methyl-2-oxopentanoate + L-Glutamate (R01090, EC 2.6.1.42). Catalysed by branched-chain amino acid aminotransferase: H7849_16630.

[Modules complete in this genome]
  Valine/isoleucine biosynthesis, pyruvate => valine / 2-oxobutanoate => isoleucine (M00019)
  Ornithine biosynthesis, glutamate => ornithine (M00028)
  Citrate cycle, first carbon oxidation, oxaloacetate => 2-oxoglutarate (M00010)
  Glycolysis, core module involving three-carbon compounds (M00002)
  PRPP biosynthesis, ribose-5P => PRPP (M00005)
  Pentose phosphate pathway, non-oxidative phase, fructose-6P => ribose-5P (M00007)
  Lysine biosynthesis, succinyl-DAP pathway, aspartate => lysine (M00016)
  Threonine biosynthesis, aspartate => homoserine => threonine (M00018)
  Isoleucine biosynthesis, threonine => 2-oxobutanoate => isoleucine (M00570)
  Leucine biosynthesis, 2-oxoisovalerate => 2-oxoisocaproate (M00432)
  Arginine biosynthesis, ornithine => arginine (M00844)
